Mada85 (Talon-Jost/SynCom): UTP and CTP de novo biosynthesis
Organism: an organism or community that the file does not name
5 reactions and 2 genes.

- H+ + ATP + UMP ⇌ ADP + UDP in the cytosol. ATP:UMP phosphotransferase (EC 2.7.4.22, 2.7.4.14, 2.7.4.5), encoded by gnl_DSMZ_unitig_0_quiver_consensus_1018792_1019511.
- H+ + ATP + CMP → ADP + CDP in the cytosol. ATP:CMP phosphotransferase (EC 2.7.4.22, 2.7.4.14, 2.7.4.5), encoded by gnl_DSMZ_unitig_0_quiver_consensus_1018792_1019511.
- NH3 + ATP + UTP → Phosphate + 2 H+ + ADP + CTP in the cytosol. UTP:ammonia ligase(ADP-forming) (EC 6.3.4.2), encoded by gnl_DSMZ_unitig_0_quiver_consensus_1871435_1869786.
- H2O + ATP + L-Glutamine + UTP → Phosphate + 2 H+ + ADP + L-Glutamate + CTP in the cytosol. UTP:L-glutamine amido-ligase (ADP-forming) (EC 6.3.4.2), encoded by gnl_DSMZ_unitig_0_quiver_consensus_1871435_1869786.
- H+ + ATP + dCMP ⇌ ADP + dCDP in the cytosol. ATP:dCMP phosphotransferase (EC 2.7.4.22, 2.7.4.14, 2.7.4.5), encoded by gnl_DSMZ_unitig_0_quiver_consensus_1018792_1019511.